Phenylalanine, tyrosine and tryptophan biosynthesis in Leptospira interrogans serovar Canicola
Subsystem of 211880.31 (emmamglass/PATHGENN), a genome-scale metabolic model of Leptospira interrogans serovar Canicola. It holds 18 reactions and 21 genes.
The model file names no subsystems; reactions are grouped by the subsystem or pathway that their identifiers have in BiGG, VMH, KEGG or MetaCyc, so a group may be only a fragment of its pathway.
Gene identifiers with a prefix, such as puv:PUV_21100, appear to be sequence matches in KEGG and can belong to other species.

- Shikimate + NADP ⇌ NADPH + H+ + 3-Dehydroshikimate in the cytosol. Shikimate 5-Dehydrogenase (EC 1.1.1.25, 1.1.1.282), encoded by puv:PUV_21100 or lil:LA_0638.
- 5-Dehydroquinate ⇌ 3-Dehydroshikimate + H2O in the cytosol. 3-DEHYDROQUINATE-DEHYDRATASE-RXN (EC 4.2.1.10), encoded by puv:PUV_21100 or lic:LIC_10039.
- Pretyrosine + H+ → L-Phenylalanine + H2O + CO2 in the cytosol. L-Arogenate hydro-lyase (decarboxylating) (EC 4.2.1.51, 4.2.1.91), encoded by lil:LA_1256 or hfr:G5S34_23215 or fva:FV113G1_16900.
- ATP + Shikimate ⇌ ADP + H+ + 3-phosphoshikimate in the cytosol. ATP:shikimate 3-phosphotransferase (EC 2.7.1.71), encoded by lil:LB_123.
- 3-phosphoshikimate + Phosphoenolpyruvate → Phosphate + 5-O--1-Carboxyvinyl-3-phosphoshikimate in the cytosol. 3-Phosphoshikimate 1-Carboxyvinyltransferase (EC 2.5.1.19), encoded by een:BBD30_05545 or lil:LA_1258.
- 5-O--1-Carboxyvinyl-3-phosphoshikimate → Phosphate + Chorismate in the cytosol. Chorismate Synthase (EC 4.2.3.5), encoded by lil:LA_0157.
- L-Glutamine + Chorismate → Anthranilate + Pyruvate + L-Glutamate + H+ in the cytosol. ANS (EC 4.1.3.27), encoded by lic:LIC_10582 or lil:LA_3629.
- Anthranilate + PRPP → N-5-phosphoribosyl-anthranilate + PPi + H+ in the cytosol. ANPRT (EC 2.4.2.18), encoded by lil:LA_1140.
- N-5-phosphoribosyl-anthranilate ⇌ 1-(2-carboxyphenylamino)-1-deoxyribulose 5-phosphate in the cytosol. Pra Isomerase (EC 5.3.1.24), encoded by lis:LIL_11897.
- 1-(2-carboxyphenylamino)-1-deoxyribulose 5-phosphate + H+ → Indoleglycerol phosphate + H2O + CO2 in the cytosol. 1-(2-Carboxyphenylamino)-1-deoxy-D-ribulose-5-phosphate (EC 4.1.1.48), encoded by lil:LA_0840.
- Indoleglycerol phosphate ⇌ indol + Glyceraldehyde3-phosphate in the cytosol. (1S,2R)-1-C-(Indol-3-Yl)Glycerol 3-Phosphate D-Glyceraldehyde-3-Phosphate-Lyase (EC 4.1.2.8, 4.2.1.20), encoded by lil:LA_3288 or lil:LA_3289.
- L-Serine + indol → L-Tryptophan + H2O in the cytosol. L-Serine hydro-lyase (adding indoleglycerol-phosphate) (EC 4.2.1.122, 4.2.1.20), encoded by lil:LA_3288 or lil:LA_3289.
- NH3 + Chorismate → H2O + Pyruvate + H+ + Anthranilate in the cytosol. Chorismate Pyruvate-Lyase (Amino-Accepting; Anthranilate-Forming) (EC 4.1.3.27), encoded by lic:LIC_10582 or lil:LA_3629.
- Chorismate → Prephenate in the cytosol. Chorismate Mutase (EC 5.4.99.5), encoded by lil:LA_1256.
- Prephenate + H+ → Phenylpyruvate + H2O + CO2 in the cytosol. Prephenate Dehydratase (EC 4.2.1.51, 4.2.1.91), encoded by lil:LA_1256 or hfr:G5S34_23215 or fva:FV113G1_16900.
- NAD + Prephenate → NADH + CO2 + p-hydroxyphenylpyruvate in the cytosol. Prephenate Dehydrogenase (EC 1.3.1.12), encoded by lil:LA_1257.
- H2O + Phosphoenolpyruvate + D-Erythrose4-phosphate → Phosphate + DAHP in the cytosol. Dahpsyn-Rxn.N (EC 2.5.1.54, 4.1.2.15), encoded by lic:LIC_13162.
- DAHP → 5-Dehydroquinate + Phosphate in the cytosol. 3-Dehydroquinate-Synthase-Rxn.D (EC 4.2.3.4), encoded by lil:LB_086 or cli:Clim_1886.

Genes: lil:LB_086, cli:Clim_1886, lic:LIC_10582, lil:LA_3629, puv:PUV_21100, lic:LIC_10039, lil:LA_0638, lil:LA_1256, hfr:G5S34_23215, fva:FV113G1_16900, lil:LA_0157, een:BBD30_05545, lil:LA_1258, lil:LA_0840, lil:LA_1257, lil:LA_1140, lil:LB_123, lis:LIL_11897, lic:LIC_13162, lil:LA_3288, lil:LA_3289